One subsystem of AGORA2 Clostridium sp HGF2, a genome-scale metabolic model of Clostridium sp HGF2, version 2.01: 12 reactions and 12 genes.

1. Amylomaltase (maltotriose), EC 2.4.1.25
   Maltose + maltotriose → D-glucose + Maltotetraose  (cytosol)
   Genes: HMPREF9406_RS06100
   MetaNetX MNXR94163

2. beta-glucosidase (methyl-alpha-D-glucoside), EC 3.2.1.21
   H2O + alpha-Methyl-D-glucoside ⇌ D-glucose + methanol  (cytosol)
   Genes: HMPREF9406_RS08715 or HMPREF9406_RS04300 or HMPREF9406_RS12220 or HMPREF9406_RS19890
   MetaNetX MNXR94312

3. beta-glucosidase, EC 3.2.1.21
   H2O + beta-Methylglucoside ⇌ D-glucose + methanol  (cytosol)
   Genes: HMPREF9406_RS04300 or HMPREF9406_RS08715 or HMPREF9406_RS19890 or HMPREF9406_RS12220
   MetaNetX MNXR94313

4. Amylomaltase (maltotetraose), EC 2.4.1.25
   Maltose + Maltotetraose → D-glucose + maltopentaose  (cytosol)
   Genes: HMPREF9406_RS06100
   MetaNetX MNXR94164

5. Amylomaltase (maltopentaose), EC 2.4.1.25
   Maltose + maltopentaose → D-glucose + Maltohexaose  (cytosol)
   Genes: HMPREF9406_RS06100
   MetaNetX MNXR94165

6. Amylomaltase (maltohexaose), EC 2.4.1.25
   Maltose + Maltohexaose → D-glucose + maltoheptaose  (cytosol)
   Genes: HMPREF9406_RS06100
   MetaNetX MNXR94166

7. 1,4-beta-D-Glucan glucohydrolase, EC 3.2.1.21
   cellobiose + H2O → 2 D-glucose  (cytosol)
   Genes: HMPREF9406_RS08715 or HMPREF9406_RS04300 or HMPREF9406_RS19890 or HMPREF9406_RS12220
   MetaNetX MNXR6106

8. beta-fructofuranosidase, EC 3.2.1.26
   H2O + Sucrose 6-phosphate → D-Fructose + D-Glucose 6-phosphate  (cytosol)
   Genes: HMPREF9406_RS04250 or HMPREF9406_RS04915
   MetaNetX MNXR82862

9. glycogen synthase (ADPGlc), EC 2.4.1.21
   ADP alpha-D-glucoside(2-) → ADP + Glycogen + H+  (cytosol)
   Genes: HMPREF9406_RS14965
   MetaNetX MNXR80378

10. glycogen phosphorylase
   Glycogen + phosphate → D-Glucose 1-phosphate  (cytosol)
   Genes: HMPREF9406_RS06105 or HMPREF9406_RS19415
   MetaNetX MNXR93939

11. maltose-6-phosphate hydrolase, EC 3.2.1.122
   H2O + Maltose 6-phosphate → D-Glucose 6-phosphate + D-glucose  (cytosol)
   Genes: HMPREF9406_RS09070
   MetaNetX MNXR93691

12. trehalose-6-phosphate hydrolase, EC 3.2.1.93
   H2O + alpha,alpha-Trehalose 6-phosphate → D-Glucose 6-phosphate + D-glucose  (cytosol)
   Genes: HMPREF9406_RS18105
   MetaNetX MNXR93690

Subsystem: Starch and sucrose metabolism